SRR9220240.asm1 (Gibbons-Lab/2021_microbiome_course_data): Cysteine Metabolism
Organism: an organism or community that the file does not name
20 reactions and 41 genes.
The model file names no subsystems; reactions are grouped by the subsystem or pathway that their identifiers have in BiGG, VMH, KEGG or MetaCyc, so a group may be only a fragment of its pathway.

reaction | equation | compartment | EC | gene rule | PMID
3-sulfino-alanine transaminase (irreversible) | 3-Sulfino-L-alanine + 2-Oxoglutarate + H+ <=> 3-Sulfinopyruvate + L-Glutamate | cytosol | 2.6.1.1 | k141_1497_61 or k141_1864_27 or k141_934_48 | -
Alanyl aminopeptidase (cys-gly) | Cys Gly + H2O => L-Cysteine + Glycine | cytosol | 3.4.11.1, 3.4.11.2, 3.4.11.23, 3.4.13.-, 3.4.13.18 | k141_1183_12 or k141_1331_16 or k141_1497_65 or k141_2010_129 or k141_2010_136 or k141_943_123 or (k141_1278_189 and k141_943_123) | -
Cysteine Desulfhydrase | L-Cysteine + H2O => Hydrogen sulfide + Ammonium + Pyruvate | cytosol | 4.4.1.1, 4.4.1.28, 4.4.1.8 | k141_1097_44 or k141_1250_398 or k141_1285_72 or k141_1720_8 or k141_505_347 or k141_505_56 | -
Cysteine synthase | O-Acetyl-L-serine + Hydrogen sulfide => Acetate + L-Cysteine + H+ | cytosol | 2.5.1.47, 2.5.1.65 | k141_2010_14 or k141_2010_8 or k141_2144_2 | -
Cysteine desulfurase | L-Cysteine <=> L-Alanine + Sulfur | cytosol | - | k141_2010_136 | -
Cysteine transaminase | 2-Oxoglutarate + L-Cysteine => L-Glutamate + Mercaptopyruvate | cytosol | 2.6.1.1, 2.6.1.3 | k141_1183_93 or k141_1497_61 or k141_1864_27 or k141_934_48 | -
3-mercaptopyruvate sulfurtransferase | Hydrogen cyanide + Mercaptopyruvate => H+ + Pyruvate + Thiocyanate | cytosol | 2.8.1.2 | k141_2010_127 or k141_505_212 | -
Cysteine synthase | O-Acetyl-L-serine + Hydrogen sulfide => Acetate + L-Cysteine + H+ | cytosol | 2.5.1.47, 2.5.1.65 | k141_2010_8 | -
ASPA2 | 3-Sulfino-L-alanine + 2-Oxoglutarate + H+ => 3-Sulfinopyruvate + L-Glutamate | cytosol | - | k141_1183_93 | -
D-cysteine desulfhydrase | D-Cysteine + H2O => Hydrogen sulfide + Ammonium + Pyruvate | cytosol | 4.4.1.15 | k141_505_56 | -
Sulfate adenyltransferase | ATP + GTP + H2O + Sulfate => Adenosine 5'-phosphosulfate + GDP + Phosphate + Diphosphate | cytosol | 2.7.7.4 | k141_1250_95 and k141_1250_96 | -
Adenylyl-sulfate kinase | Adenosine 5'-phosphosulfate + ATP => ADP + H+ + 3'-Phosphoadenylyl sulfate | cytosol | 2.7.1.25 | k141_1250_94 or k141_1250_95 or (k141_1250_95 and k141_1250_96) | -
Phosphoadenylyl-sulfate reductase (thioredoxin) | 3'-Phosphoadenylyl sulfate + Reduced thioredoxin => 2 H+ + Adenosine 3',5'-bisphosphate + Sulfite + Oxidized thioredoxin | cytosol | 1.8.4.8 | k141_1086_127 or k141_1250_107 or k141_1506_6 or k141_2020_47 or k141_510_17 or (k141_1250_107 and k141_1506_6) or (k141_1250_107 and k141_510_17) | -
3',5'-bisphosphate nucleotidase | H2O + Adenosine 3',5'-bisphosphate => AMP + Phosphate | cytosol | 3.1.3.7, 3.1.3.97 | k141_1250_88 or k141_1625_12 | -
Sulfite reductase (NADPH2) | 5 H+ + 3 NADPH + Sulfite => 3 H2O + Hydrogen sulfide + 3 NADP+ | cytosol | 1.8.1.2 | k141_1250_108 or k141_1250_109 or k141_1770_2 or (k141_1250_108 and k141_1250_109) | -
Phosphoadenylyl-sulfate reductase (glutaredoxin) | Glutaredoxin (reduced) + 3'-Phosphoadenylyl sulfate => Glutaredoxin (oxidized) + 2 H+ + Adenosine 3',5'-bisphosphate + Sulfite | cytosol | 1.8.4.8 | k141_1250_107 or k141_1820_2 or k141_409_83 or k141_629_38 or (k141_1250_107 and k141_409_83) or (k141_1250_107 and k141_410_37) or (k141_1250_107 and k141_505_314) or (k141_1250_107 and k141_629_38) | -
Serine O-acetyltransferase | Acetyl-CoA + L-Serine <=> O-Acetyl-L-serine + CoA | cytosol | 2.3.1.30 | k141_409_86 | -
Cysteine synthase  Thiosulfate | O-Acetyl-L-serine + Reduced thioredoxin + Thiosulfate => Acetate + L-Cysteine + H+ + Sulfite + Oxidized thioredoxin | cytosol | 2.5.1.47, 2.5.1.49, 4.2.99.8 | k141_2010_14 or k141_2010_8 or k141_2144_2 | -
O-acetyl-L-serine sulfhydrylase | O-Acetyl-L-serine + Thiosulfate => Acetate + S-Sulfo-L-cysteine | cytosol | 2.5.1.47 | k141_1285_72 or k141_2010_14 or k141_2010_8 | -
S-sulfo-L-cysteine sulfite lyase | 2 Reduced glutathione + S-Sulfo-L-cysteine => L-Cysteine + Oxidized glutathione + H+ + Sulfite | cytosol | - | - | -